Fatty acid elongation in Lacticaseibacillus casei UW4
Subsystem of Lactobacillus casei UW4 (Tjmoutinho/Lactobacillus), a genome-scale metabolic model of Lacticaseibacillus casei UW4. It holds 6 reactions and 1 gene.
The model file names no subsystems; reactions are grouped by the subsystem or pathway that their identifiers have in BiGG, VMH, KEGG or MetaCyc, so a group may be only a fragment of its pathway.

- Acetyl-CoA + Hexanoyl-CoA <-> CoA + 3-Oxooctanoyl-CoA in the cytosol. Hexanoyl-CoA:acetyl-CoA C-acyltransferase (EC 2.3.1.16), encoded by 1051661_._4_._peg_._1763.
- Acetyl-CoA + Octanoyl-CoA <-> CoA + 3-Oxodecanoyl-CoA in the cytosol. Octanoyl-CoA:acetyl-CoA C-acyltransferase (EC 2.3.1.16), encoded by 1051661_._4_._peg_._1763.
- Acetyl-CoA + Myristoyl-CoA <-> CoA + 3-Oxopalmitoyl-CoA in the cytosol. myristoyl-CoA:acetylCoA C-myristoyltransferase (EC 2.3.1.155, 2.3.1.16), encoded by 1051661_._4_._peg_._1763.
- Acetyl-CoA + Decanoyl-CoA <-> CoA + 3-Oxododecanoyl-CoA in the cytosol. Decanoyl-CoA:acetyl-CoA C-acyltransferase (EC 2.3.1.16), encoded by 1051661_._4_._peg_._1763.
- Acetyl-CoA + Butyryl-CoA <-> CoA + 3-Oxohexanoyl-CoA in the cytosol. butanoyl-CoA:acetyl-CoA C-butanoyltransferase (EC 2.3.1.16, 2.3.1.9), encoded by 1051661_._4_._peg_._1763 or 1051661_._4_._peg_._1763.
- Acetyl-CoA + Lauroyl-CoA <-> CoA + 3-Oxotetradecanoyl-CoA in the cytosol. Lauroyl-CoA:acetyl-CoA C-acyltransferase (EC 2.3.1.16), encoded by 1051661_._4_._peg_._1763.